One subsystem of AGORA2 Clostridiaceae nov ERR2221361, a genome-scale metabolic model of Clostridiaceae nov ERR2221361, version 2.01: 108 reactions and 109 genes.

- ATP + Water => ADP + proton + hydrogenphosphate in the cytosol. Demand for ATP, Cytosolic, no gene assigned.
- => DNA replication in the cytosol. DNA replication, encoded by ERR2221361.contigs.RAST.CDS.828 and ERR2221361.contigs.RAST.CDS.2562 and ERR2221361.contigs.RAST.CDS.1060 and unknown gene and (ERR2221361.contigs.RAST.CDS.1257 or ERR2221361.contigs.RAST.CDS.2104) and ERR2221361.contigs.RAST.CDS.1065 and (ERR2221361.contigs.RAST.CDS.1288 or ERR2221361.contigs.RAST.CDS.1225 or ERR2221361.contigs.RAST.CDS.2814 or ERR2221361.contigs.RAST.CDS.1039) and unknown gene and ERR2221361.contigs.RAST.CDS.2175 and ERR2221361.contigs.RAST.CDS.2592 and ERR2221361.contigs.RAST.CDS.1059 and ERR2221361.contigs.RAST.CDS.21 and ERR2221361.contigs.RAST.CDS.2327 and ERR2221361.contigs.RAST.CDS.3306 and ERR2221361.contigs.RAST.CDS.2477 and ERR2221361.contigs.RAST.CDS.2176 and ERR2221361.contigs.RAST.CDS.2446 and ERR2221361.contigs.RAST.CDS.2326 and unknown gene and ERR2221361.contigs.RAST.CDS.2548 and (ERR2221361.contigs.RAST.CDS.3305 or ERR2221361.contigs.RAST.CDS.1920) and ERR2221361.contigs.RAST.CDS.857 and ERR2221361.contigs.RAST.CDS.1064.
- => Protein biosynthesis in the cytosol. Protein biosynthesis, encoded by ERR2221361.contigs.RAST.CDS.1073 and ERR2221361.contigs.RAST.CDS.2789 and ERR2221361.contigs.RAST.CDS.3239 and ERR2221361.contigs.RAST.CDS.2554 and ERR2221361.contigs.RAST.CDS.1104 and ERR2221361.contigs.RAST.CDS.1098 and ERR2221361.contigs.RAST.CDS.2045 and ERR2221361.contigs.RAST.CDS.1071 and ERR2221361.contigs.RAST.CDS.1082 and ERR2221361.contigs.RAST.CDS.1087 and ERR2221361.contigs.RAST.CDS.76 and ERR2221361.contigs.RAST.CDS.2527 and ERR2221361.contigs.RAST.CDS.2794 and ERR2221361.contigs.RAST.CDS.2461 and (ERR2221361.contigs.RAST.CDS.1260 or ERR2221361.contigs.RAST.CDS.836) and ERR2221361.contigs.RAST.CDS.1075 and ERR2221361.contigs.RAST.CDS.1067 and ERR2221361.contigs.RAST.CDS.2795 and ERR2221361.contigs.RAST.CDS.1068 and unknown gene and ERR2221361.contigs.RAST.CDS.1096 and ERR2221361.contigs.RAST.CDS.10 and ERR2221361.contigs.RAST.CDS.75 and ERR2221361.contigs.RAST.CDS.2872 and ERR2221361.contigs.RAST.CDS.1076 and ERR2221361.contigs.RAST.CDS.2009 and unknown gene and ERR2221361.contigs.RAST.CDS.2558 and ERR2221361.contigs.RAST.CDS.1084 and ERR2221361.contigs.RAST.CDS.2476 and ERR2221361.contigs.RAST.CDS.849 and ERR2221361.contigs.RAST.CDS.3249 and ERR2221361.contigs.RAST.CDS.1079 and ERR2221361.contigs.RAST.CDS.1074 and ERR2221361.contigs.RAST.CDS.1069 and ERR2221361.contigs.RAST.CDS.1070 and ERR2221361.contigs.RAST.CDS.1537 and ERR2221361.contigs.RAST.CDS.1038 and unknown gene and ERR2221361.contigs.RAST.CDS.2493 and ERR2221361.contigs.RAST.CDS.1080 and ERR2221361.contigs.RAST.CDS.776 and ERR2221361.contigs.RAST.CDS.733 and ERR2221361.contigs.RAST.CDS.2546 and unknown gene and ERR2221361.contigs.RAST.CDS.1083 and unknown genes and ERR2221361.contigs.RAST.CDS.2491 and ERR2221361.contigs.RAST.CDS.1078 and ERR2221361.contigs.RAST.CDS.3255 and ERR2221361.contigs.RAST.CDS.1040 and ERR2221361.contigs.RAST.CDS.1085 and ERR2221361.contigs.RAST.CDS.791 and ERR2221361.contigs.RAST.CDS.2634 and ERR2221361.contigs.RAST.CDS.2790 and ERR2221361.contigs.RAST.CDS.1077 and ERR2221361.contigs.RAST.CDS.2590 and ERR2221361.contigs.RAST.CDS.81 and (ERR2221361.contigs.RAST.CDS.1197 or ERR2221361.contigs.RAST.CDS.3079) and ERR2221361.contigs.RAST.CDS.1103 and ERR2221361.contigs.RAST.CDS.1095 and ERR2221361.contigs.RAST.CDS.1081 and (ERR2221361.contigs.RAST.CDS.3128 or ERR2221361.contigs.RAST.CDS.77) and ERR2221361.contigs.RAST.CDS.82 and ERR2221361.contigs.RAST.CDS.2580 and ERR2221361.contigs.RAST.CDS.2819 and ERR2221361.contigs.RAST.CDS.1093 and unknown gene and ERR2221361.contigs.RAST.CDS.2568 and ERR2221361.contigs.RAST.CDS.1058 and (ERR2221361.contigs.RAST.CDS.29 or ERR2221361.contigs.RAST.CDS.1447) and (ERR2221361.contigs.RAST.CDS.1166 or ERR2221361.contigs.RAST.CDS.2710) and ERR2221361.contigs.RAST.CDS.1072 and ERR2221361.contigs.RAST.CDS.1094 and ERR2221361.contigs.RAST.CDS.1086 and ERR2221361.contigs.RAST.CDS.1034.
- => RNA transcription in the cytosol. RNA transcription, encoded by ERR2221361.contigs.RAST.CDS.1097 and ERR2221361.contigs.RAST.CDS.2445 and ERR2221361.contigs.RAST.CDS.2535 and unknown genes and ERR2221361.contigs.RAST.CDS.78 and unknown gene and ERR2221361.contigs.RAST.CDS.2555 and ERR2221361.contigs.RAST.CDS.1202 and unknown gene and ERR2221361.contigs.RAST.CDS.1057 and ERR2221361.contigs.RAST.CDS.79 and ERR2221361.contigs.RAST.CDS.2565.
Boundary reactions, cytosol, leaves the system: 4-Hydroxy-benzyl alcohol; 5-deoxyribose.
Boundary reactions, extracellular space, both ways: 1,2-Diacyl-sn-glycerol (dioctadecanoyl, n-C18:0); 1,5-Diaminopentane; meso-2,6-Diaminoheptanedioate; Acetate; Acetoacetate; Acetaldehyde; Adenosylcobalamin; D-alanine; L-alanine; L-alanyl-L-aspartate; L-alanyl-L-glutamine; L-alanyl-L-glutamate; L-alanylglycine; L-alanyl-L-histidine; L-alanyl-L-leucine; L-alanyl-L-threonine; L-arabinose; L-arginine; Biotin; Butyrate; benzoate; Benzamide; calcium(2+); Cob(I)alamin; Cob(II)alamin; Cadmium; L-cysteinylglycine; Chloride; Carbon dioxide; Co2+; chromate; Cu2+; 2-deoxy-D-ribose; Ethanolamine; Ethanol; Fe2+; Fe3+; Ferrichrome; Folate; Formate; Fumarate; D-glucose; L-glutamate; Glycine; Glycyl-L-asparagine; Glycyl-L-aspartate; Gly-Cys; Glycyl-L-glutamine; Glycyl-L-glutamate; Glycylleucine; Glycyl-L-methionine; Glycylphenylalanine; Glycylproline; Glycyl-L-tyrosine; proton; Water; Hg2+; L-histidine; Hypoxanthine; L-isoleucine; Inosine; potassium; D-lactate; L-lactate; L-leucine; L-lysine; L-malate; Maltose; D-Methionine; L-methionine; L-methionyl-L-alanine; L-methionine-R-sulfoxide; L-Methionine Sulfoxide; magnesium; Mn2+; Menaquinone 7; Sodium; Ammonium; O2; Ornithine; Lead; L-phenylalanine; Protoheme; hydrogenphosphate; (R)-Pantothenate; L-proline; Putrescine; D-ribose; Riboflavin; L-serine; sulfate; Spermidine; Succinate; Thiamin; L-tryptophan; L-tyrosine; uracil; L-valine; Xanthine; Zinc.
Boundary reactions, cytosol, both ways: Produced biomass; Peptidoglycan polymer (n-1 subunits).

Genes: ERR2221361.contigs.RAST.CDS.828, ERR2221361.contigs.RAST.CDS.2562, ERR2221361.contigs.RAST.CDS.1060, ERR2221361.contigs.RAST.CDS.1257, ERR2221361.contigs.RAST.CDS.2104, ERR2221361.contigs.RAST.CDS.1065, ERR2221361.contigs.RAST.CDS.1288, ERR2221361.contigs.RAST.CDS.1225, ERR2221361.contigs.RAST.CDS.2814, ERR2221361.contigs.RAST.CDS.1039, ERR2221361.contigs.RAST.CDS.2175, ERR2221361.contigs.RAST.CDS.2592, ERR2221361.contigs.RAST.CDS.1059, ERR2221361.contigs.RAST.CDS.21, ERR2221361.contigs.RAST.CDS.2327, ERR2221361.contigs.RAST.CDS.3306, ERR2221361.contigs.RAST.CDS.2477, ERR2221361.contigs.RAST.CDS.2176, ERR2221361.contigs.RAST.CDS.2446, ERR2221361.contigs.RAST.CDS.2326, ERR2221361.contigs.RAST.CDS.2548, ERR2221361.contigs.RAST.CDS.3305, ERR2221361.contigs.RAST.CDS.1920, ERR2221361.contigs.RAST.CDS.857, ERR2221361.contigs.RAST.CDS.1064, ERR2221361.contigs.RAST.CDS.1073, ERR2221361.contigs.RAST.CDS.2789, ERR2221361.contigs.RAST.CDS.3239, ERR2221361.contigs.RAST.CDS.2554, ERR2221361.contigs.RAST.CDS.1104, ERR2221361.contigs.RAST.CDS.1098, ERR2221361.contigs.RAST.CDS.2045, ERR2221361.contigs.RAST.CDS.1071, ERR2221361.contigs.RAST.CDS.1082, ERR2221361.contigs.RAST.CDS.1087, ERR2221361.contigs.RAST.CDS.76, ERR2221361.contigs.RAST.CDS.2527, ERR2221361.contigs.RAST.CDS.2794, ERR2221361.contigs.RAST.CDS.2461, ERR2221361.contigs.RAST.CDS.1260, ERR2221361.contigs.RAST.CDS.836, ERR2221361.contigs.RAST.CDS.1075, ERR2221361.contigs.RAST.CDS.1067, ERR2221361.contigs.RAST.CDS.2795, ERR2221361.contigs.RAST.CDS.1068, ERR2221361.contigs.RAST.CDS.1096, ERR2221361.contigs.RAST.CDS.10, ERR2221361.contigs.RAST.CDS.75, ERR2221361.contigs.RAST.CDS.2872, ERR2221361.contigs.RAST.CDS.1076, ERR2221361.contigs.RAST.CDS.2009, ERR2221361.contigs.RAST.CDS.2558, ERR2221361.contigs.RAST.CDS.1084, ERR2221361.contigs.RAST.CDS.2476, ERR2221361.contigs.RAST.CDS.849, ERR2221361.contigs.RAST.CDS.3249, ERR2221361.contigs.RAST.CDS.1079, ERR2221361.contigs.RAST.CDS.1074, ERR2221361.contigs.RAST.CDS.1069, ERR2221361.contigs.RAST.CDS.1070, ERR2221361.contigs.RAST.CDS.1537, ERR2221361.contigs.RAST.CDS.1038, ERR2221361.contigs.RAST.CDS.2493, ERR2221361.contigs.RAST.CDS.1080, ERR2221361.contigs.RAST.CDS.776, ERR2221361.contigs.RAST.CDS.733, ERR2221361.contigs.RAST.CDS.2546, ERR2221361.contigs.RAST.CDS.1083, ERR2221361.contigs.RAST.CDS.2491, ERR2221361.contigs.RAST.CDS.1078, ERR2221361.contigs.RAST.CDS.3255, ERR2221361.contigs.RAST.CDS.1040, ERR2221361.contigs.RAST.CDS.1085, ERR2221361.contigs.RAST.CDS.791, ERR2221361.contigs.RAST.CDS.2634, ERR2221361.contigs.RAST.CDS.2790, ERR2221361.contigs.RAST.CDS.1077, ERR2221361.contigs.RAST.CDS.2590, ERR2221361.contigs.RAST.CDS.81, ERR2221361.contigs.RAST.CDS.1197, ERR2221361.contigs.RAST.CDS.3079, ERR2221361.contigs.RAST.CDS.1103, ERR2221361.contigs.RAST.CDS.1095, ERR2221361.contigs.RAST.CDS.1081, ERR2221361.contigs.RAST.CDS.3128, ERR2221361.contigs.RAST.CDS.77, ERR2221361.contigs.RAST.CDS.82, ERR2221361.contigs.RAST.CDS.2580, ERR2221361.contigs.RAST.CDS.2819, ERR2221361.contigs.RAST.CDS.1093, ERR2221361.contigs.RAST.CDS.2568, ERR2221361.contigs.RAST.CDS.1058, ERR2221361.contigs.RAST.CDS.29, ERR2221361.contigs.RAST.CDS.1447, ERR2221361.contigs.RAST.CDS.1166, ERR2221361.contigs.RAST.CDS.2710, ERR2221361.contigs.RAST.CDS.1072, ERR2221361.contigs.RAST.CDS.1094, ERR2221361.contigs.RAST.CDS.1086, ERR2221361.contigs.RAST.CDS.1034, ERR2221361.contigs.RAST.CDS.1097, ERR2221361.contigs.RAST.CDS.2445, ERR2221361.contigs.RAST.CDS.2535, ERR2221361.contigs.RAST.CDS.78, ERR2221361.contigs.RAST.CDS.2555, ERR2221361.contigs.RAST.CDS.1202, ERR2221361.contigs.RAST.CDS.1057, ERR2221361.contigs.RAST.CDS.79, ERR2221361.contigs.RAST.CDS.2565

Subsystem: Exchange/demand reaction